One subsystem of Path2Models BMID000000141012, a genome-scale metabolic model of Aeromonas hydrophila subsp. hydrophila (strain ATCC 7966 / NCIB 9240): 20 reactions and 22 genes.
The model assigns no subsystems; reactions are grouped by the KEGG pathway of their KEGG reaction, so a group may be only a fragment of its pathway. Arrows are two-way because the pipeline did not curate directions.

1. D-fructose-1,6-bisphosphate D-glyceraldehyde-3-phosphate-lyase (glycerone-phosphate-forming), EC 4.1.2.13
   D-fructofuranose 1,6-bisphosphate(4-) <-> D-glyceraldehyde 3-phosphate + glycerone phosphate  (intracellular)
   Genes: fbaA [AHA_0782]
   KEGG R01068, R01070

2. D-glyceraldehyde-3-phosphate:NAD+ oxidoreductase (phosphorylating), EC 1.2.1.12, 1.2.1.13, 1.2.1.59
   H(+) + NADH(2-) + 3-phosphonato-D-glyceroyl phosphate(4-) <-> D-glyceraldehyde 3-phosphate + NAD(+) + phosphate  (intracellular)
   Genes: AHA_RS17000 [AHA_3361] or gap [AHA_3618]
   KEGG R01061

3. D-glyceraldehyde-3-phosphate aldose-ketose-isomerase, EC 5.3.1.1
   glycerone phosphate <-> D-glyceraldehyde 3-phosphate  (intracellular)
   Genes: tpiA [AHA_2382] or tpiA [AHA_3309]
   KEGG R01015

4. Sedoheptulose-7-phosphate:D-glyceraldehyde-3-phosphate glycolaldehyde transferase, EC 2.2.1.1
   sedoheptulose 7-phosphate(2-) + D-glyceraldehyde 3-phosphate <-> D-xylulose 5-phosphate(2-) + D-ribose 5-phosphate  (intracellular)
   Genes: tkt [AHA_3123]
   KEGG R01641

5. D-ribose-5-phosphate aldose-ketose-isomerase, EC 5.3.1.20, 5.3.1.6
   D-ribulose 5-phosphate(2-) <-> D-ribose 5-phosphate  (intracellular)
   Genes: rpiA [AHA_2728]
   KEGG R01056

6. D-Ribulose-5-phosphate 3-epimerase, EC 5.1.3.1
   D-xylulose 5-phosphate(2-) <-> D-ribulose 5-phosphate(2-)  (intracellular)
   Genes: rpe [AHA_3185]
   KEGG R01529

7. ATP:D-ribulose-5-phosphate 1-phosphotransferase, EC 2.7.1.19
   H(+) + D-ribulose 1,5-bisphosphate(4-) + ADP <-> D-ribulose 5-phosphate(2-) + ATP  (intracellular)
   Genes: AHA_RS04955 [AHA_0985]
   KEGG R01523

8. D-Fructose 6-phosphate:D-glyceraldehyde-3-phosphate glycolaldehyde transferase, EC 2.2.1.1
   D-xylulose 5-phosphate(2-) + D-erythrose 4-phosphate(2-) <-> D-glyceraldehyde 3-phosphate + beta-D-fructofuranose 6-phosphate(2-)  (intracellular)
   Genes: tkt [AHA_3123]
   KEGG R01067, R01830

9. D-glyceraldehyde-3-phosphate:NADP+ oxidoreductase (phosphorylating), EC 1.2.1.13, 1.2.1.59
   H(+) + 3-phosphonato-D-glyceroyl phosphate(4-) + NADPH <-> NADP(+) + D-glyceraldehyde 3-phosphate + phosphate  (intracellular)
   Genes: AHA_RS17000 [AHA_3361] or gap [AHA_3618]
   KEGG R01063

10. (S)-Malate:NADP+ oxidoreductase(oxaloacetate-decarboxylating), EC 1.1.1.38, 1.1.1.39, 1.1.1.40, 4.1.1.3
   CO(2) + pyruvate + NADPH <-> NADP(+) + (S)-malate  (intracellular)
   Genes: AHA_RS21185 [AHA_4195]
   KEGG R00216

11. (S)-malate:NAD+ oxidoreductase, EC 1.1.1.299, 1.1.1.37, 1.1.1.38
   H(+) + NADH(2-) + oxaloacetate <-> NAD(+) + (S)-malate  (intracellular)
   Genes: mdh [AHA_0659]
   KEGG R00342

12. (S)-malate:NAD+ oxidoreductase (decarboxylating), EC 1.1.1.38, 1.1.1.39, 1.1.1.40, 4.1.1.3
   NAD(+) + (S)-malate <-> NADH(2-) + CO(2) + pyruvate  (intracellular)
   Genes: AHA_RS06260 [AHA_1243] or AHA_RS06435 [AHA_1278] or AHA_RS15485 [AHA_3059] or AHA_RS21185 [AHA_4195]
   KEGG R00214

13. ATP:oxaloacetate carboxy-lyase (transphosphorylating;phosphoenolpyruvate-forming), EC 4.1.1.49
   CO(2) + ADP + phosphoenolpyruvate <-> ATP + oxaloacetate  (intracellular)
   Genes: pckA [AHA_0565] or ppc [AHA_0591]
   KEGG R00341

14. L-Aspartate:2-oxoglutarate aminotransferase, EC 2.6.1.1
   oxaloacetate + L-glutamate <-> 2-oxoglutarate + L-aspartate(1-)  (intracellular)
   Genes: AHA_RS14070 [AHA_2783]
   KEGG R00355

15. L-Alanine:2-oxoglutarate aminotransferase, EC 2.6.1.2
   pyruvate + L-glutamate <-> 2-oxoglutarate + L-alanine zwitterion  (intracellular)
   Genes: AHA_RS13275 [AHA_2627] or ald [AHA_0248]
   KEGG R00258

16. phosphate:oxaloacetate carboxy-lyase (adding phosphate;phosphoenolpyruvate-forming), EC 4.1.1.31
   H(+) + oxaloacetate + phosphate <-> CO(2) + H2O + phosphoenolpyruvate  (intracellular)
   Genes: ppc [AHA_0591] or pckA [AHA_0565]
   KEGG R00345

17. (S)-malate:NADP+ oxidoreductase, EC 1.1.1.299, 1.1.1.82
   H(+) + oxaloacetate + NADPH <-> NADP(+) + (S)-malate  (intracellular)
   Genes: mdh [AHA_0659]
   KEGG R00343

18. D-Fructose-1,6-bisphosphate 1-phosphohydrolase, EC 3.1.3.11
   H2O + D-fructofuranose 1,6-bisphosphate(4-) <-> beta-D-fructofuranose 6-phosphate(2-) + phosphate  (intracellular)
   Genes: glpX [AHA_0464] or fbp [AHA_2002] or pfkA [AHA_2383]
   KEGG R00762, R04780

19. Sedoheptulose 1,7-bisphosphate D-glyceraldehyde-3-phosphate-lyase, EC 4.1.2.-, 4.1.2.13
   D-erythrose 4-phosphate(2-) + glycerone phosphate <-> sedoheptulose 1,7-bisphosphate(4-)  (intracellular)
   Genes: fbaA [AHA_0782]
   KEGG R01829

20. ATP:3-phospho-D-glycerate 1-phosphotransferase, EC 2.7.2.3
   3-phosphonato-D-glyceroyl phosphate(4-) + ADP <-> 3-phospho-D-glycerate + ATP  (intracellular)
   Genes: AHA_RS03940 [AHA_0781]
   KEGG R01512

Genes: fbaA, AHA_RS17000, gap, tpiA, glpX, fbp, pfkA, AHA_RS03940, pckA, ppc, mdh, tkt, rpiA, rpe, AHA_RS14070, AHA_RS13275, ald, AHA_RS06260, AHA_RS06435, AHA_RS15485, AHA_RS21185, AHA_RS04955

Subsystem: Carbon fixation in photosynthetic organisms